One subsystem of LiL1_transposed_filled_constrained (YahyaFarooqi/AntiGEM), a genome-scale metabolic model of Bacillus subtilis subsp. subtilis str. 168: 24 reactions and 24 genes.
The model file names no subsystems; reactions are grouped by the subsystem or pathway that their identifiers have in BiGG, VMH, KEGG or MetaCyc, so a group may be only a fragment of its pathway.

reaction | equation | compartment | EC | gene rule | PMID
4-amino-4-deoxychorismate synthase | Chorismate + L-Glutamine -> 4-amino-4-deoxychorismate + L-Glutamate | cytosol | 2.6.1.85 | pabB and pabA | -
4-aminobenzoate synthase | 4-amino-4-deoxychorismate -> 4-Aminobenzoate + H+ + Pyruvate | cytosol | 4.1.3.38 | pabC | -
1-deoxy-D-xylulose 5-phosphate synthase | Glyceraldehyde 3-phosphate + H+ + Pyruvate -> CO2 + 1-deoxy-D-xylulose 5-phosphate | cytosol | 2.2.1.7 | dxs | -
1-deoxy-D-xylulose reductoisomerase | 1-deoxy-D-xylulose 5-phosphate + H+ + Nicotinamide adenine dinucleotide phosphate - reduced -> 2-C-methyl-D-erythritol 4-phosphate + Nicotinamide adenine dinucleotide phosphate | cytosol | 1.1.1.267 | dxr | -
2-C-methyl-D-erythritol 4-phosphate cytidylyltransferase | 2-C-methyl-D-erythritol 4-phosphate + CTP + H+ -> 4-(cytidine 5'-diphospho)-2-C-methyl-D-erythritol + Diphosphate | cytosol | 2.7.7.60 | ispD | -
4-(cytidine 5'-diphospho)-2-C-methyl-D-erythritol kinase | 4-(cytidine 5'-diphospho)-2-C-methyl-D-erythritol + ATP -> 2-phospho-4-(cytidine 5'-diphospho)-2-C-methyl-D-erythritol + ADP + H+ | cytosol | 2.7.1.148 | ispE | -
2-C-methyl-D-erythritol 2,4-cyclodiphosphate synthase | 2-phospho-4-(cytidine 5'-diphospho)-2-C-methyl-D-erythritol -> 2-C-methyl-D-erythritol 2,4-cyclodiphosphate + CMP | cytosol | 4.6.1.12 | ispF | -
2C-methyl-D-erythritol 2,4 cyclodiphosphate dehydratase | 2-C-methyl-D-erythritol 2,4-cyclodiphosphate + Nicotinamide adenine dinucleotide - reduced -> 1-hydroxy-2-methyl-2-(E)-butenyl 4-diphosphate + H2O + Nicotinamide adenine dinucleotide | cytosol | - | ispG | -
1-hydroxy-2-methyl-2-(E)-butenyl 4-diphosphate reductase (dmpp) | 1-hydroxy-2-methyl-2-(E)-butenyl 4-diphosphate + H+ + Nicotinamide adenine dinucleotide - reduced -> Dimethylallyl diphosphate + H2O + Nicotinamide adenine dinucleotide | cytosol | 1.17.1.2 | ispH | -
Dimethylallyltranstransferase | Dimethylallyl diphosphate + Isopentenyl diphosphate -> Geranyl diphosphate + Diphosphate | cytosol | 2.5.1.1 | ispA | -
Geranyltranstransferase | Geranyl diphosphate + Isopentenyl diphosphate -> Farnesyl diphosphate + Diphosphate | cytosol | 2.5.1.10 | ispA | -
1-hydroxy-2-methyl-2-(E)-butenyl 4-diphosphate reductase (ipdp) | 1-hydroxy-2-methyl-2-(E)-butenyl 4-diphosphate + H+ + Nicotinamide adenine dinucleotide - reduced -> H2O + Isopentenyl diphosphate + Nicotinamide adenine dinucleotide | cytosol | 1.17.1.2 | ispH | -
Dihydrofolate synthase | ATP + Dihydropteroate + L-Glutamate -> ADP + 7,8-Dihydrofolate + H+ + Phosphate | cytosol | 6.3.2.12, 6.3.2.17 | folC | -
Dihydrofolate reductase | 7,8-Dihydrofolate + H+ + Nicotinamide adenine dinucleotide phosphate - reduced -> Nicotinamide adenine dinucleotide phosphate + 5,6,7,8-Tetrahydrofolate | cytosol | 1.5.1.3 | dfrA | -
L-aspartate oxidase | L-Aspartate + O2 -> Hydrogen peroxide + H+ + Iminoaspartate | cytosol | 1.4.3.16 | nadB | -
Quinolinate synthase | Dihydroxyacetone phosphate + Iminoaspartate -> 2 H2O + Phosphate + Quinolinate | cytosol | 2.5.1.72 | nadA | -
Nicotinate-nucleotide diphosphorylase (carboxylating) | 2 H+ + 5-Phospho-alpha-D-ribose 1-diphosphate + Quinolinate -> CO2 + Nicotinate D-ribonucleotide + Diphosphate | cytosol | 2.4.2.19 | nadC | -
GTP cyclohydrolase I | GTP + H2O -> 2-Amino-4-hydroxy-6-(erythro-1,2,3-trihydroxypropyl)dihydropteridine triphosphate + Formate + H+ | cytosol | 3.5.4.16 | folEA | -
NAD kinase | ATP + Nicotinamide adenine dinucleotide -> ADP + H+ + Nicotinamide adenine dinucleotide phosphate | cytosol | 2.7.1.23 | ppnKA | -
NAD synthase (nh3) | ATP + Deamino-NAD+ + Ammonium -> AMP + H+ + Nicotinamide adenine dinucleotide + Diphosphate | cytosol | 6.3.5.1, 6.3.1.5 | nadE | -
O-succinylbenzoate-CoA synthase | 2-Succinyl-6-hydroxy-2,4-cyclohexadiene-1-carboxylate -> H2O + O-Succinylbenzoate | cytosol | 4.2.1.113 | menC | -
O-succinylbenzoate-CoA ligase | ATP + Coenzyme A + O-Succinylbenzoate -> AMP + Diphosphate + O-Succinylbenzoyl-CoA | cytosol | 6.2.1.26 | menE | -
Naphthoate synthase | O-Succinylbenzoyl-CoA -> Coenzyme A + 1,4-Dihydroxy-2-naphthoate | cytosol | 4.1.3.36 | menB | -
Isochorismate synthase | Chorismate -> Isochorismate | cytosol | 5.4.4.2 | menF or dhbC | -

Genes: pabC, pabB, pabA, nadB, ispE, dfrA, folC, ispA, ispH, folEA, dxr, dxs, ispF, ppnKA, nadE, ispG, ispD, nadC, menB, nadA, menE, menC, menF, dhbC

Subsystem: Cofactor and Prosthetic Group Biosynthesis